AGORA2 Escherichia coli DEC10A: Transport, periplasmatic (part 5 of 5)
Organism: Escherichia coli DEC10A
1141 reactions.

923. beta-glucuronidase reaction product export SKF 104557  (N-Despropyl Ropinirole), periplasmatic
   SKF 104557 (N-Despropyl Ropinirole) [cytosol] => SKF 104557 (N-Despropyl Ropinirole) [periplasm]

924. SKF 104557  (N-Despropyl Ropinirole) diffusion extracellular to periplasm
   SKF 104557 (N-Despropyl Ropinirole) [extracellular space] <=> SKF 104557 (N-Despropyl Ropinirole) [periplasm]

925. SKF 96990 Glucuronide diffusion extracellular to periplasm
   SKF 96990 Glucuronide [extracellular space] <=> SKF 96990 Glucuronide [periplasm]

926. Glucuronate transport in via proton symport SKF 96990 Glucuronide, periplasmatic
   H+ [periplasm] + SKF 96990 Glucuronide [periplasm] => H+ [cytosol] + SKF 96990 Glucuronide [cytosol]

927. beta-glucuronidase reaction product export SKF 96990, periplasmatic
   SKF 96990 [cytosol] => SKF 96990 [periplasm]

928. SKF 96990 diffusion extracellular to periplasm
   SKF 96990 [extracellular space] <=> SKF 96990 [periplasm]

929. SKF 89124 Glucuronide diffusion extracellular to periplasm
   SKF 89124 Glucuronide [extracellular space] <=> SKF 89124 Glucuronide [periplasm]

930. Glucuronate transport in via proton symport SKF 89124 Glucuronide, periplasmatic
   H+ [periplasm] + SKF 89124 Glucuronide [periplasm] => H+ [cytosol] + SKF 89124 Glucuronide [cytosol]

931. beta-glucuronidase reaction product export Hydroxy Ropinirole, periplasmatic
   Hydroxy Ropinirole [cytosol] => Hydroxy Ropinirole [periplasm]

932. Hydroxy Ropinirole diffusion extracellular to periplasm
   Hydroxy Ropinirole [extracellular space] <=> Hydroxy Ropinirole [periplasm]

933. rosuvastatin-glucuronide diffusion extracellular to periplasm
   rosuvastatin-glucuronide [extracellular space] <=> rosuvastatin-glucuronide [periplasm]

934. Glucuronate transport in via proton symport rosuvastatin-glucuronide, periplasmatic
   H+ [periplasm] + rosuvastatin-glucuronide [periplasm] => H+ [cytosol] + rosuvastatin-glucuronide [cytosol]

935. beta-glucuronidase reaction product export rosuvastatin, periplasmatic
   rosuvastatin [cytosol] => rosuvastatin [periplasm]

936. rosuvastatin diffusion extracellular to periplasm
   rosuvastatin [extracellular space] <=> rosuvastatin [periplasm]

937. R-6-Hydroxywarfarin Glucuronate diffusion extracellular to periplasm
   R-6-Hydroxywarfarin Glucuronate [extracellular space] <=> R-6-Hydroxywarfarin Glucuronate [periplasm]

938. Glucuronate transport in via proton symport R-6-Hydroxywarfarin Glucuronate, periplasmatic
   R-6-Hydroxywarfarin Glucuronate [periplasm] + H+ [periplasm] => R-6-Hydroxywarfarin Glucuronate [cytosol] + H+ [cytosol]

939. beta-glucuronidase reaction product export R-6-Hydroxywarfarin, periplasmatic
   R-6-Hydroxywarfarin [cytosol] => R-6-Hydroxywarfarin [periplasm]

940. R-6-Hydroxywarfarin diffusion extracellular to periplasm
   R-6-Hydroxywarfarin [extracellular space] <=> R-6-Hydroxywarfarin [periplasm]

941. R-7-Hydroxy Warfarin Glucuronate diffusion extracellular to periplasm
   R-7-Hydroxy Warfarin Glucuronate [extracellular space] <=> R-7-Hydroxy Warfarin Glucuronate [periplasm]

942. Glucuronate transport in via proton symport R-7-Hydroxy Warfarin Glucuronate, periplasmatic
   R-7-Hydroxy Warfarin Glucuronate [periplasm] + H+ [periplasm] => R-7-Hydroxy Warfarin Glucuronate [cytosol] + H+ [cytosol]

943. beta-glucuronidase reaction product export R-7-Hydroxywarfarin, periplasmatic
   R-7-Hydroxywarfarin [cytosol] => R-7-Hydroxywarfarin [periplasm]

944. R-7-Hydroxywarfarin diffusion extracellular to periplasm
   R-7-Hydroxywarfarin [extracellular space] <=> R-7-Hydroxywarfarin [periplasm]

945. R-8-Hydroxywarfarin Glucuronate diffusion extracellular to periplasm
   R-8-Hydroxywarfarin Glucuronate [extracellular space] <=> R-8-Hydroxywarfarin Glucuronate [periplasm]

946. Glucuronate transport in via proton symport R-8-Hydroxywarfarin Glucuronate, periplasmatic
   R-8-Hydroxywarfarin Glucuronate [periplasm] + H+ [periplasm] => R-8-Hydroxywarfarin Glucuronate [cytosol] + H+ [cytosol]

947. beta-glucuronidase reaction product export R-8-Hydroxywarfarin, periplasmatic
   R-8-Hydroxywarfarin [cytosol] => R-8-Hydroxywarfarin [periplasm]

948. R-8-Hydroxywarfarin diffusion extracellular to periplasm
   R-8-Hydroxywarfarin [extracellular space] <=> R-8-Hydroxywarfarin [periplasm]

949. Salicin diffusion extracellular to periplasm
   Salicin [extracellular space] <=> Salicin [periplasm]

950. salicin transport via PEP:Pyr PTS, periplasmatic
   Phosphoenolpyruvate [cytosol] + Salicin [periplasm] => Pyruvate [cytosol] + Salicin 6-phosphate [cytosol]

951. D-glucitol diffusion extracellular to periplasm
   D-glucitol [extracellular space] <=> D-glucitol [periplasm]

952. D sorbitol transport via PEPPyr PTS, periplasmatic
   Phosphoenolpyruvate [cytosol] + D-glucitol [periplasm] => Pyruvate [cytosol] + D-Sorbitol 6-phosphate [cytosol]

953. beta-glucuronidase reaction product export Sb-611855 (Intermediate Of M3), periplasmatic
   Sb-611855 (Intermediate Of M3) [cytosol] => Sb-611855 (Intermediate Of M3) [periplasm]

954. Sb-611855 (Intermediate Of M3) diffusion extracellular to periplasm
   Sb-611855 (Intermediate Of M3) [extracellular space] <=> Sb-611855 (Intermediate Of M3) [periplasm]

955. beta-glucuronidase reaction product export Sb_Y (Intermediate Of M4), periplasmatic
   Sb_Y (Intermediate Of M4) [cytosol] => Sb_Y (Intermediate Of M4) [periplasm]

956. Sb_Y (Intermediate Of M4) diffusion extracellular to periplasm
   Sb_Y (Intermediate Of M4) [extracellular space] <=> Sb_Y (Intermediate Of M4) [periplasm]

957. SCH 488128 diffusion extracellular to periplasm
   SCH 488128 [extracellular space] <=> SCH 488128 [periplasm]

958. Glucuronate transport in via proton symport SCH 488128, periplasmatic
   H+ [periplasm] + SCH 488128 [periplasm] => H+ [cytosol] + SCH 488128 [cytosol]

959. SCH 57871 Glucuronide diffusion extracellular to periplasm
   SCH 57871 Glucuronide [extracellular space] <=> SCH 57871 Glucuronide [periplasm]

960. Glucuronate transport in via proton symport SCH 57871 Glucuronide, periplasmatic
   H+ [periplasm] + SCH 57871 Glucuronide [periplasm] => H+ [cytosol] + SCH 57871 Glucuronide [cytosol]

961. beta-glucuronidase reaction product export SCH 57871, periplasmatic
   SCH 57871 [cytosol] => SCH 57871 [periplasm]

962. SCH 57871 diffusion extracellular to periplasm
   SCH 57871 [extracellular space] <=> SCH 57871 [periplasm]

963. selenite diffusion extracellular to periplasm
   selenite [extracellular space] <=> selenite [periplasm]

964. selenate diffusion extracellular to periplasm
   selenate [extracellular space] <=> selenate [periplasm]

965. D-serine diffusion extracellular to periplasm
   D-serine [extracellular space] <=> D-serine [periplasm]

966. d_Serine transport via proton symport, periplasmatic
   H+ [periplasm] + D-serine [periplasm] <=> H+ [cytosol] + D-serine [cytosol]

967. L-serine diffusion extracellular to periplasm
   L-serine [extracellular space] <=> L-serine [periplasm]

968. Major Facilitator (Mfs) Tcdb:2.A.18.8.1, periplasmatic
   H+ [periplasm] + L-serine [periplasm] => H+ [cytosol] + L-serine [cytosol]

969. Major Facilitator (Mfs) Tcdb:2.A.1.44.1, periplasmatic
   L-serine [periplasm] <=> L-serine [cytosol]

970. Nw 1689 Acyl Glucuronide diffusion extracellular to periplasm
   Nw 1689 Acyl Glucuronide [extracellular space] <=> Nw 1689 Acyl Glucuronide [periplasm]

971. Glucuronate transport in via proton symport Nw 1689 Acyl Glucuronide, periplasmatic
   H+ [periplasm] + Nw 1689 Acyl Glucuronide [periplasm] => H+ [cytosol] + Nw 1689 Acyl Glucuronide [cytosol]

972. beta-glucuronidase reaction product export Nw 1689 (N-Dealkylated Safinamide), periplasmatic
   Nw 1689 (N-Dealkylated Safinamide) [cytosol] => Nw 1689 (N-Dealkylated Safinamide) [periplasm]

973. Nw 1689 (N-Dealkylated Safinamide) diffusion extracellular to periplasm
   Nw 1689 (N-Dealkylated Safinamide) [extracellular space] <=> Nw 1689 (N-Dealkylated Safinamide) [periplasm]

974. Sulfathiazole Glucuronide diffusion extracellular to periplasm
   Sulfathiazole Glucuronide [extracellular space] <=> Sulfathiazole Glucuronide [periplasm]

975. Glucuronate transport in via proton symport Sulfathiazole Glucuronide, periplasmatic
   H+ [periplasm] + Sulfathiazole Glucuronide [periplasm] => H+ [cytosol] + Sulfathiazole Glucuronide [cytosol]

976. beta-glucuronidase reaction product export Sulfathiazole, periplasmatic
   Sulfathiazole [cytosol] => Sulfathiazole [periplasm]

977. Sulfathiazole diffusion extracellular to periplasm
   Sulfathiazole [extracellular space] <=> Sulfathiazole [periplasm]

978. Siroheme diffusion extracellular to periplasm
   Siroheme [extracellular space] <=> Siroheme [periplasm]

979. Siroheme transport via ABC system, periplasmatic
   ATP [cytosol] + H2O [cytosol] + Siroheme [periplasm] => ADP [cytosol] + H+ [cytosol] + phosphate [cytosol] + Siroheme [cytosol]

980. simvastatin-acyl-glucuronide diffusion extracellular to periplasm
   simvastatin-acyl-glucuronide [extracellular space] <=> simvastatin-acyl-glucuronide [periplasm]

981. Glucuronate transport in via proton symport simvastatin-acyl-glucuronide, periplasmatic
   H+ [periplasm] + simvastatin-acyl-glucuronide [periplasm] => H+ [cytosol] + simvastatin-acyl-glucuronide [cytosol]

982. 2-Sulfamoylacetylphenol Glucuronide diffusion extracellular to periplasm
   2-Sulfamoylacetylphenol Glucuronide [extracellular space] <=> 2-Sulfamoylacetylphenol Glucuronide [periplasm]

983. Glucuronate transport in via proton symport 2-Sulfamoylacetylphenol Glucuronide, periplasmatic
   H+ [periplasm] + 2-Sulfamoylacetylphenol Glucuronide [periplasm] => H+ [cytosol] + 2-Sulfamoylacetylphenol Glucuronide [cytosol]

984. beta-glucuronidase reaction product export 2-Sulfamoylacetylphenol, periplasmatic
   2-Sulfamoylacetylphenol [cytosol] => 2-Sulfamoylacetylphenol [periplasm]

985. 2-Sulfamoylacetylphenol diffusion extracellular to periplasm
   2-Sulfamoylacetylphenol [extracellular space] <=> 2-Sulfamoylacetylphenol [periplasm]

986. beta-glucuronidase reaction product export simvastatin dihydroxy acid form, periplasmatic
   simvastatin dihydroxy acid form [cytosol] => simvastatin dihydroxy acid form [periplasm]

987. simvastatin dihydroxy acid form diffusion extracellular to periplasm
   simvastatin dihydroxy acid form [extracellular space] <=> simvastatin dihydroxy acid form [periplasm]

988. SN38 glucuronide diffusion extracellular to periplasm
   SN38 glucuronide [extracellular space] <=> SN38 glucuronide [periplasm]

989. Glucuronate transport in via proton symport SN38 glucuronide, periplasmatic
   H+ [periplasm] + SN38 glucuronide [periplasm] => H+ [cytosol] + SN38 glucuronide [cytosol]

990. beta-glucuronidase reaction product export SN-38 (active metabolite of irinotecan), periplasmatic
   SN-38 [cytosol] => SN-38 [periplasm]

991. SN-38 diffusion extracellular to periplasm
   SN-38 [extracellular space] <=> SN-38 [periplasm]

992. sulfate diffusion extracellular to periplasm
   sulfate [extracellular space] <=> sulfate [periplasm]

993. sulfate transport in via proton symport, periplasmatic
   H+ [periplasm] + sulfate [periplasm] <=> H+ [cytosol] + sulfate [cytosol]

994. sulfate transport via ABC system, periplasmatic, EC 3.6.3.25
   ATP [cytosol] + H2O [cytosol] + sulfate [periplasm] => ADP [cytosol] + H+ [cytosol] + phosphate [cytosol] + sulfate [cytosol]

995. Spermidine diffusion extracellular to periplasm
   Spermidine [extracellular space] <=> Spermidine [periplasm]

996. spermidine transport via ABC system, periplasmatic, EC 3.6.3.31
   ATP [cytosol] + H2O [cytosol] + Spermidine [periplasm] => ADP [cytosol] + H+ [cytosol] + phosphate [cytosol] + Spermidine [cytosol]

997. Sulfinpyrazone Glucuronide diffusion extracellular to periplasm
   Sulfinpyrazone Glucuronide [extracellular space] <=> Sulfinpyrazone Glucuronide [periplasm]

998. Glucuronate transport in via proton symport Sulfinpyrazone Glucuronide, periplasmatic
   H+ [periplasm] + Sulfinpyrazone Glucuronide [periplasm] => H+ [cytosol] + Sulfinpyrazone Glucuronide [cytosol]

999. Sulfinpyrazone Sulfone Glucuronide diffusion extracellular to periplasm
   Sulfinpyrazone Sulfone Glucuronide [extracellular space] <=> Sulfinpyrazone Sulfone Glucuronide [periplasm]

1000. Glucuronate transport in via proton symport Sulfinpyrazone Sulfone Glucuronide, periplasmatic
   H+ [periplasm] + Sulfinpyrazone Sulfone Glucuronide [periplasm] => H+ [cytosol] + Sulfinpyrazone Sulfone Glucuronide [cytosol]

1001. beta-glucuronidase reaction product export Sulfinpyrazone Sulfone, periplasmatic
   Sulfinpyrazone Sulfone [cytosol] => Sulfinpyrazone Sulfone [periplasm]

1002. Sulfinpyrazone Sulfone diffusion extracellular to periplasm
   Sulfinpyrazone Sulfone [extracellular space] <=> Sulfinpyrazone Sulfone [periplasm]

1003. beta-glucuronidase reaction product export Sulfinpyrazone, periplasmatic
   Sulfinpyrazone [cytosol] => Sulfinpyrazone [periplasm]

1004. Sulfinpyrazone diffusion extracellular to periplasm
   Sulfinpyrazone [extracellular space] <=> Sulfinpyrazone [periplasm]

1005. Sitagliptin M3 (Ether Glucuronide Conjugate Of A Hydroxylated Derivative) diffusion extracellular to periplasm
   Sitagliptin M3 (Ether Glucuronide Conjugate Of A Hydroxylated Derivative) [extracellular space] <=> Sitagliptin M3 (Ether Glucuronide Conjugate Of A Hydroxylated Derivative) [periplasm]

1006. Glucuronate transport in via proton symport Sitagliptin M3 (Ether Glucuronide Conjugate Of A Hydroxylated Derivative), periplasm... <Preview truncated at 128 characters>
   H+ [periplasm] + Sitagliptin M3 (Ether Glucuronide Conjugate Of A Hydroxylated Derivative) [periplasm] => H+ [cytosol] + Sitagliptin M3 (Ether Glucuronide Conjugate Of A Hydroxylated Derivative) [cytosol]

1007. Sitagliptin M4 (N-Carbomyl Glucuronide Conjugate) diffusion extracellular to periplasm
   Sitagliptin M4 (N-Carbomyl Glucuronide Conjugate) [extracellular space] <=> Sitagliptin M4 (N-Carbomyl Glucuronide Conjugate) [periplasm]

1008. Glucuronate transport in via proton symport Sitagliptin M4 (N-Carbomyl Glucuronide Conjugate), periplasmatic
   H+ [periplasm] + Sitagliptin M4 (N-Carbomyl Glucuronide Conjugate) [periplasm] => H+ [cytosol] + Sitagliptin M4 (N-Carbomyl Glucuronide Conjugate) [cytosol]

1009. beta-glucuronidase reaction product export Sitagliptin, periplasmatic
   Sitagliptin [cytosol] => Sitagliptin [periplasm]

1010. Sitagliptin diffusion extracellular to periplasm
   Sitagliptin [extracellular space] <=> Sitagliptin [periplasm]

1011. Stachyose diffusion extracellular to periplasm
   Stachyose [extracellular space] <=> Stachyose [periplasm]

1012. stachyose transport via ABC system (import), periplasmatic
   ATP [cytosol] + H2O [cytosol] + Stachyose [periplasm] => ADP [cytosol] + H+ [cytosol] + phosphate [cytosol] + Stachyose [cytosol]

1013. Sucrose diffusion extracellular to periplasm
   Sucrose [extracellular space] <=> Sucrose [periplasm]

1014. sucrose transport via PEP:Pyr PTS, periplasmatic
   Phosphoenolpyruvate [cytosol] + Sucrose [periplasm] => Pyruvate [cytosol] + Sucrose 6-phosphate [cytosol]

1015. sulfoacetate diffusion extracellular to periplasm
   sulfoacetate [extracellular space] <=> sulfoacetate [periplasm]

1016. sulfoacetate transport via ABC system, periplasmatic
   ATP [cytosol] + H2O [cytosol] + sulfoacetate [periplasm] => ADP [cytosol] + H+ [cytosol] + phosphate [cytosol] + sulfoacetate [cytosol]

1017. S-4-Hydroxywarfarin Glucuronate diffusion extracellular to periplasm
   S-4-Hydroxywarfarin Glucuronate [extracellular space] <=> S-4-Hydroxywarfarin Glucuronate [periplasm]

1018. Glucuronate transport in via proton symport S-4-Hydroxywarfarin Glucuronate, periplasmatic
   S-4-Hydroxywarfarin Glucuronate [periplasm] + H+ [periplasm] => S-4-Hydroxywarfarin Glucuronate [cytosol] + H+ [cytosol]

1019. beta-glucuronidase reaction product export S-4-Hydroxywarfarin, periplasmatic
   S-4-Hydroxywarfarin [cytosol] => S-4-Hydroxywarfarin [periplasm]

1020. S-4-Hydroxywarfarin diffusion extracellular to periplasm
   S-4-Hydroxywarfarin [extracellular space] <=> S-4-Hydroxywarfarin [periplasm]

1021. S-6-Hydroxywarfarin Glucuronate diffusion extracellular to periplasm
   S-6-Hydroxywarfarin Glucuronate [extracellular space] <=> S-6-Hydroxywarfarin Glucuronate [periplasm]

1022. Glucuronate transport in via proton symport S-6-Hydroxywarfarin Glucuronate, periplasmatic
   S-6-Hydroxywarfarin Glucuronate [periplasm] + H+ [periplasm] => S-6-Hydroxywarfarin Glucuronate [cytosol] + H+ [cytosol]

1023. beta-glucuronidase reaction product export S-6-Hydroxywarfarin, periplasmatic
   S-6-Hydroxywarfarin [cytosol] => S-6-Hydroxywarfarin [periplasm]

1024. S-6-Hydroxywarfarin diffusion extracellular to periplasm
   S-6-Hydroxywarfarin [extracellular space] <=> S-6-Hydroxywarfarin [periplasm]

1025. D-Tagaturonate diffusion extracellular to periplasm
   D-Tagaturonate [extracellular space] <=> D-Tagaturonate [periplasm]

1026. D-Tagaturonate transport via ABC system, periplasmatic
   ATP [cytosol] + H2O [cytosol] + D-Tagaturonate [periplasm] => ADP [cytosol] + H+ [cytosol] + phosphate [cytosol] + D-Tagaturonate [cytosol]

1027. N-(2-Methyl-3-Chlorophenyl)-Anthranilic Acid diffusion extracellular to periplasm
   N-(2-Methyl-3-Chlorophenyl)-Anthranilic Acid [extracellular space] <=> N-(2-Methyl-3-Chlorophenyl)-Anthranilic Acid [periplasm]

1028. Glucuronate transport in via proton symport N-(2-Methyl-3-Chlorophenyl)-Anthranilic Acid, periplasmatic
   H+ [periplasm] + N-(2-Methyl-3-Chlorophenyl)-Anthranilic Acid [periplasm] => H+ [cytosol] + N-(2-Methyl-3-Chlorophenyl)-Anthranilic Acid [cytosol]

1029. Taurine diffusion extracellular to periplasm
   Taurine [extracellular space] <=> Taurine [periplasm]

1030. taurine transport via ABC system, periplasmatic, EC 3.6.3.36
   ATP [cytosol] + H2O [cytosol] + Taurine [periplasm] => ADP [cytosol] + H+ [cytosol] + phosphate [cytosol] + Taurine [cytosol]

1031. Taurocholate diffusion extracellular to periplasm
   taurocholate [extracellular space] <=> taurocholate [periplasm]

1032. taurochenodeoxycholate diffusion extracellular to periplasm
   taurochenodeoxycholate [extracellular space] <=> taurochenodeoxycholate [periplasm]

1033. Taurodeoxycholic acid diffusion extracellular to periplasm
   Taurodeoxycholic acid [extracellular space] <=> Taurodeoxycholic acid [periplasm]

1034. Troglitazone Glucuronide diffusion extracellular to periplasm
   Troglitazone Glucuronide [extracellular space] <=> Troglitazone Glucuronide [periplasm]

1035. Glucuronate transport in via proton symport Troglitazone Glucuronide, periplasmatic
   H+ [periplasm] + Troglitazone Glucuronide [periplasm] => H+ [cytosol] + Troglitazone Glucuronide [cytosol]

1036. beta-glucuronidase reaction product export Troglitazone, periplasmatic
   Troglitazone [cytosol] => Troglitazone [periplasm]

1037. Troglitazone diffusion extracellular to periplasm
   Troglitazone [extracellular space] <=> Troglitazone [periplasm]

1038. Tetrahydrofolate secretion, periplasmatic
   5,6,7,8-Tetrahydrofolate [cytosol] => 5,6,7,8-Tetrahydrofolate [periplasm]

1039. 5,6,7,8-Tetrahydrofolate diffusion extracellular to periplasm
   5,6,7,8-Tetrahydrofolate [extracellular space] <=> 5,6,7,8-Tetrahydrofolate [periplasm]

1040. Thiamin diffusion extracellular to periplasm
   Thiamin [extracellular space] <=> Thiamin [periplasm]

1041. thiamine transport via ABC system, periplasmatic
   ATP [cytosol] + H2O [cytosol] + Thiamin [periplasm] => ADP [cytosol] + H+ [cytosol] + phosphate [cytosol] + Thiamin [cytosol]

1042. Thiamine export via diffusion, periplasmatic
   Thiamin [cytosol] => Thiamin [periplasm]

1043. L-threonine diffusion extracellular to periplasm
   L-threonine [extracellular space] <=> L-threonine [periplasm]

1044. L-threonine reversible transport via proton symport, periplasmatic
   H+ [periplasm] + L-threonine [periplasm] <=> H+ [cytosol] + L-threonine [cytosol]

1045. beta-glucuronidase reaction product export thiomethyl-sulphoxide-conjugate-acetaminophen, periplasmatic
   thiomethyl-sulphoxide-conjugate-acetaminophen [cytosol] => thiomethyl-sulphoxide-conjugate-acetaminophen [periplasm]

1046. thiomethyl-sulphoxide-conjugate-acetaminophen diffusion extracellular to periplasm
   thiomethyl-sulphoxide-conjugate-acetaminophen [extracellular space] <=> thiomethyl-sulphoxide-conjugate-acetaminophen [periplasm]

1047. Thymidine diffusion extracellular to periplasm
   Thymidine [extracellular space] <=> Thymidine [periplasm]

1048. Thymidine Transport in via Proton Symport Reversible, periplasmatic
   H+ [periplasm] + Thymidine [periplasm] <=> H+ [cytosol] + Thymidine [cytosol]

1049. Thymidine Transport in via Sodium Symport, periplasmatic
   Sodium [periplasm] + Thymidine [periplasm] => Sodium [cytosol] + Thymidine [cytosol]

1050. beta-glucuronidase reaction product export Tolfenamic Acid 1A, periplasmatic
   Tolfenamic Acid 1A [cytosol] => Tolfenamic Acid 1A [periplasm]

1051. Tolfenamic Acid 1A diffusion extracellular to periplasm
   Tolfenamic Acid 1A [extracellular space] <=> Tolfenamic Acid 1A [periplasm]

1052. beta-glucuronidase reaction product export Tolfenamic Acid 1B, periplasmatic
   Tolfenamic Acid 1B [cytosol] => Tolfenamic Acid 1B [periplasm]

1053. Tolfenamic Acid 1B diffusion extracellular to periplasm
   Tolfenamic Acid 1B [extracellular space] <=> Tolfenamic Acid 1B [periplasm]

1054. beta-glucuronidase reaction product export Tolfenamic Acid 1X, periplasmatic
   Tolfenamic Acid 1X [cytosol] => Tolfenamic Acid 1X [periplasm]

1055. Tolfenamic Acid 1X diffusion extracellular to periplasm
   Tolfenamic Acid 1X [extracellular space] <=> Tolfenamic Acid 1X [periplasm]

1056. beta-glucuronidase reaction product export Tolfenamic Acid 2A, periplasmatic
   Tolfenamic Acid 2A [cytosol] => Tolfenamic Acid 2A [periplasm]

1057. Tolfenamic Acid 2A diffusion extracellular to periplasm
   Tolfenamic Acid 2A [extracellular space] <=> Tolfenamic Acid 2A [periplasm]

1058. beta-glucuronidase reaction product export Tolfenamic Acid 2, periplasmatic
   Tolfenamic Acid 2 [cytosol] => Tolfenamic Acid 2 [periplasm]

1059. Tolfenamic Acid 2 diffusion extracellular to periplasm
   Tolfenamic Acid 2 [extracellular space] <=> Tolfenamic Acid 2 [periplasm]

1060. beta-glucuronidase reaction product export Tolfenamic Acid 3, periplasmatic
   Tolfenamic Acid 3 [cytosol] => Tolfenamic Acid 3 [periplasm]

1061. Tolfenamic Acid 3 diffusion extracellular to periplasm
   Tolfenamic Acid 3 [extracellular space] <=> Tolfenamic Acid 3 [periplasm]

1062. beta-glucuronidase reaction product export Tolfenamic Acid 4, periplasmatic
   Tolfenamic Acid 4 [cytosol] => Tolfenamic Acid 4 [periplasm]

1063. Tolfenamic Acid 4 diffusion extracellular to periplasm
   Tolfenamic Acid 4 [extracellular space] <=> Tolfenamic Acid 4 [periplasm]

1064. N-(2-Hydroxymethyl-3-Chlorophenyl)-Anthranilic Acid  diffusion extracellular to periplasm
   N-(2-Hydroxymethyl-3-Chlorophenyl)-Anthranilic Acid [extracellular space] <=> N-(2-Hydroxymethyl-3-Chlorophenyl)-Anthranilic Acid [periplasm]

1065. Glucuronate transport in via proton symport N-(2-Hydroxymethyl-3-Chlorophenyl)-Anthranilic Acid, periplasmatic
   H+ [periplasm] + N-(2-Hydroxymethyl-3-Chlorophenyl)-Anthranilic Acid [periplasm] => H+ [cytosol] + N-(2-Hydroxymethyl-3-Chlorophenyl)-Anthranilic Acid [cytosol]

1066. N-(2-Hydroxymethyl-3-Chloro-4-Hydroxyphenyl)-Anthranilic Acid  diffusion extracellular to periplasm
   N-(2-Hydroxymethyl-3-Chloro-4-Hydroxyphenyl)-Anthranilic Acid [extracellular space] <=> N-(2-Hydroxymethyl-3-Chloro-4-Hydroxyphenyl)-Anthranilic Acid [periplasm]

1067. Glucuronate transport in via proton symport N-(2-Hydroxymethyl-3-Chloro-4-Hydroxyphenyl)-Anthranilic Acid, periplasmatic
   H+ [periplasm] + N-(2-Hydroxymethyl-3-Chloro-4-Hydroxyphenyl)-Anthranilic Acid [periplasm] => H+ [cytosol] + N-(2-Hydroxymethyl-3-Chloro-4-Hydroxyphenyl)-Anthranilic Acid [cytosol]

1068. N-(2-Formyl-3-Chlorophenyl) Anthranilic Acid  diffusion extracellular to periplasm
   N-(2-Formyl-3-Chlorophenyl) Anthranilic Acid [extracellular space] <=> N-(2-Formyl-3-Chlorophenyl) Anthranilic Acid [periplasm]

1069. Glucuronate transport in via proton symport N-(2-Formyl-3-Chlorophenyl) Anthranilic Acid, periplasmatic
   H+ [periplasm] + N-(2-Formyl-3-Chlorophenyl) Anthranilic Acid [periplasm] => H+ [cytosol] + N-(2-Formyl-3-Chlorophenyl) Anthranilic Acid [cytosol]

1070. Tolfenamic Acid M4A diffusion extracellular to periplasm
   Tolfenamic Acid M4A [extracellular space] <=> Tolfenamic Acid M4A [periplasm]

1071. Glucuronate transport in via proton symport Tolfenamic Acid M4A, periplasmatic
   H+ [periplasm] + Tolfenamic Acid M4A [periplasm] => H+ [cytosol] + Tolfenamic Acid M4A [cytosol]

1072. N-(2-Methyl-3- Chloro-4-Hydroxyphenyl)-Anthranilic Acid  diffusion extracellular to periplasm
   N-(2-Methyl-3- Chloro-4-Hydroxyphenyl)-Anthranilic Acid [extracellular space] <=> N-(2-Methyl-3- Chloro-4-Hydroxyphenyl)-Anthranilic Acid [periplasm]

1073. Glucuronate transport in via proton symport N-(2-Methyl-3- Chloro-4-Hydroxyphenyl)-Anthranilic Acid, periplasmatic
   H+ [periplasm] + N-(2-Methyl-3- Chloro-4-Hydroxyphenyl)-Anthranilic Acid [periplasm] => H+ [cytosol] + N-(2-Methyl-3- Chloro-4-Hydroxyphenyl)-Anthranilic Acid [cytosol]

1074. Tolfenamic Acid M5A diffusion extracellular to periplasm
   Tolfenamic Acid M5A [extracellular space] <=> Tolfenamic Acid M5A [periplasm]

1075. Glucuronate transport in via proton symport Tolfenamic Acid M5A, periplasmatic
   H+ [periplasm] + Tolfenamic Acid M5A [periplasm] => H+ [cytosol] + Tolfenamic Acid M5A [cytosol]

1076. Tolfenamic Acid M5B diffusion extracellular to periplasm
   Tolfenamic Acid M5B [extracellular space] <=> Tolfenamic Acid M5B [periplasm]

1077. Glucuronate transport in via proton symport Tolfenamic Acid M5B, periplasmatic
   H+ [periplasm] + Tolfenamic Acid M5B [periplasm] => H+ [cytosol] + Tolfenamic Acid M5B [cytosol]

1078. N-(2-Methyl-3-Chloro-5-Hydroxyphenyl)-Anthranilic Acid  diffusion extracellular to periplasm
   N-(2-Methyl-3-Chloro-5-Hydroxyphenyl)-Anthranilic Acid [extracellular space] <=> N-(2-Methyl-3-Chloro-5-Hydroxyphenyl)-Anthranilic Acid [periplasm]

1079. Glucuronate transport in via proton symport N-(2-Methyl-3-Chloro-5-Hydroxyphenyl)-Anthranilic Acid, periplasmatic
   H+ [periplasm] + N-(2-Methyl-3-Chloro-5-Hydroxyphenyl)-Anthranilic Acid [periplasm] => H+ [cytosol] + N-(2-Methyl-3-Chloro-5-Hydroxyphenyl)-Anthranilic Acid [cytosol]

1080. beta-glucuronidase reaction product export N-(2-Methyl-3-Chloro-5-Hydroxyphenyl)-Anthranilic Acid, periplasmatic
   N-(2-Methyl-3-Chloro-5-Hydroxyphenyl)-Anthranilic Acid [cytosol] => N-(2-Methyl-3-Chloro-5-Hydroxyphenyl)-Anthranilic Acid [periplasm]

1081. N-(2-Carboxy-3-Chlorophenyl)-Anthranilic Acid  diffusion extracellular to periplasm
   N-(2-Carboxy-3-Chlorophenyl)-Anthranilic Acid [extracellular space] <=> N-(2-Carboxy-3-Chlorophenyl)-Anthranilic Acid [periplasm]

1082. Glucuronate transport in via proton symport N-(2-Carboxy-3-Chlorophenyl)-Anthranilic Acid, periplasmatic
   H+ [periplasm] + N-(2-Carboxy-3-Chlorophenyl)-Anthranilic Acid [periplasm] => H+ [cytosol] + N-(2-Carboxy-3-Chlorophenyl)-Anthranilic Acid [cytosol]

1083. N-(2-Methyl-3-Chloro-4-Metoxyphenyl)-Anthranilic Acid  diffusion extracellular to periplasm
   N-(2-Methyl-3-Chloro-4-Metoxyphenyl)-Anthranilic Acid [extracellular space] <=> N-(2-Methyl-3-Chloro-4-Metoxyphenyl)-Anthranilic Acid [periplasm]

1084. Glucuronate transport in via proton symport N-(2-Methyl-3-Chloro-4-Metoxyphenyl)-Anthranilic Acid, periplasmatic
   H+ [periplasm] + N-(2-Methyl-3-Chloro-4-Metoxyphenyl)-Anthranilic Acid [periplasm] => H+ [cytosol] + N-(2-Methyl-3-Chloro-4-Metoxyphenyl)-Anthranilic Acid [cytosol]

1085. beta-glucuronidase reaction product export Tolfenamic Acid, periplasmatic
   Tolfenamic Acid [cytosol] => Tolfenamic Acid [periplasm]

1086. Tolfenamic Acid diffusion extracellular to periplasm
   Tolfenamic Acid [extracellular space] <=> Tolfenamic Acid [periplasm]

1087. Telmisartan Glucuronide diffusion extracellular to periplasm
   Telmisartan Glucuronide [extracellular space] <=> Telmisartan Glucuronide [periplasm]

1088. Glucuronate transport in via proton symport Telmisartan Glucuronide, periplasmatic
   H+ [periplasm] + Telmisartan Glucuronide [periplasm] => H+ [cytosol] + Telmisartan Glucuronide [cytosol]

1089. beta-glucuronidase reaction product export Telmisartan, periplasmatic
   Telmisartan [cytosol] => Telmisartan [periplasm]

1090. Telmisartan diffusion extracellular to periplasm
   Telmisartan [extracellular space] <=> Telmisartan [periplasm]

1091. beta-glucuronidase reaction product export thiomethyl-conjugate-acetaminophen, periplasmatic
   thiomethyl-conjugate-acetaminophen [cytosol] => thiomethyl-conjugate-acetaminophen [periplasm]

1092. thiomethyl-conjugate-acetaminophen diffusion extracellular to periplasm
   thiomethyl-conjugate-acetaminophen [extracellular space] <=> thiomethyl-conjugate-acetaminophen [periplasm]

1093. Trimethylamine N-oxide diffusion extracellular to periplasm
   Trimethylamine N-oxide [extracellular space] <=> Trimethylamine N-oxide [periplasm]

1094. trimethylamine diffusion extracellular to periplasm
   trimethylamine [extracellular space] <=> trimethylamine [periplasm]

1095. Tolcapone N-Acetyl Amino Glucuronide diffusion extracellular to periplasm
   Tolcapone N-Acetyl Amino Glucuronide [extracellular space] <=> Tolcapone N-Acetyl Amino Glucuronide [periplasm]

1096. Glucuronate transport in via proton symport Tolcapone N-Acetyl Amino Glucuronide, periplasmatic
   H+ [periplasm] + Tolcapone N-Acetyl Amino Glucuronide [periplasm] => H+ [cytosol] + Tolcapone N-Acetyl Amino Glucuronide [cytosol]

1097. beta-glucuronidase reaction product export Tolcapone N-Acetyl Amino Metabolite, periplasmatic
   Tolcapone N-Acetyl Amino Metabolite [cytosol] => Tolcapone N-Acetyl Amino Metabolite [periplasm]

1098. Tolcapone N-Acetyl Amino Metabolite diffusion extracellular to periplasm
   Tolcapone N-Acetyl Amino Metabolite [extracellular space] <=> Tolcapone N-Acetyl Amino Metabolite [periplasm]

1099. Tolcapone Amine Glucuronide diffusion extracellular to periplasm
   Tolcapone Amine Glucuronide [extracellular space] <=> Tolcapone Amine Glucuronide [periplasm]

1100. Glucuronate transport in via proton symport Tolcapone Amine Glucuronide, periplasmatic
   H+ [periplasm] + Tolcapone Amine Glucuronide [periplasm] => H+ [cytosol] + Tolcapone Amine Glucuronide [cytosol]

1101. beta-glucuronidase reaction product export Tolcapone Amine Derivative, periplasmatic
   Tolcapone Amine Derivative [cytosol] => Tolcapone Amine Derivative [periplasm]

1102. Tolcapone Amine Derivative diffusion extracellular to periplasm
   Tolcapone Amine Derivative [extracellular space] <=> Tolcapone Amine Derivative [periplasm]

1103. Tolcapone 3-Beta-D-Glucuronide diffusion extracellular to periplasm
   Tolcapone 3-Beta-D-Glucuronide [extracellular space] <=> Tolcapone 3-Beta-D-Glucuronide [periplasm]

1104. Glucuronate transport in via proton symport Tolcapone 3-Beta-D-Glucuronide, periplasmatic
   H+ [periplasm] + Tolcapone 3-Beta-D-Glucuronide [periplasm] => H+ [cytosol] + Tolcapone 3-Beta-D-Glucuronide [cytosol]

1105. beta-glucuronidase reaction product export Tolcapone?Ñ?è, periplasmatic
   Tolcapone [cytosol] => Tolcapone [periplasm]

1106. Tolcapone?Ñ?è diffusion extracellular to periplasm
   Tolcapone [extracellular space] <=> Tolcapone [periplasm]

1107. beta-glucuronidase reaction product export Tempol Hydroxylamine, periplasmatic
   Tempol Hydroxylamine [cytosol] => Tempol Hydroxylamine [periplasm]

1108. Tempol Hydroxylamine diffusion extracellular to periplasm
   Tempol Hydroxylamine [extracellular space] <=> Tempol Hydroxylamine [periplasm]

1109. Tempol 1-O-Glucuronide And 4-O-Glucoside diffusion extracellular to periplasm
   Tempol 1-O-Glucuronide And 4-O-Glucoside [extracellular space] <=> Tempol 1-O-Glucuronide And 4-O-Glucoside [periplasm]

1110. Glucuronate transport in via proton symport Tempol 1-O-Glucuronide And 4-O-Glucoside, periplasmatic
   H+ [periplasm] + Tempol 1-O-Glucuronide And 4-O-Glucoside [periplasm] => H+ [cytosol] + Tempol 1-O-Glucuronide And 4-O-Glucoside [cytosol]

1111. Tempol 4-O-Glucuronide diffusion extracellular to periplasm
   Tempol 4-O-Glucuronide [extracellular space] <=> Tempol 4-O-Glucuronide [periplasm]

1112. Glucuronate transport in via proton symport Tempol 4-O-Glucuronide, periplasmatic
   H+ [periplasm] + Tempol 4-O-Glucuronide [periplasm] => H+ [cytosol] + Tempol 4-O-Glucuronide [cytosol]

1113. beta-glucuronidase reaction product export Tempol 4-O-Glucoside, periplasmatic
   Tempol 4-O-Glucoside [cytosol] => Tempol 4-O-Glucoside [periplasm]

1114. Tempol 4-O-Glucoside diffusion extracellular to periplasm
   Tempol 4-O-Glucoside [extracellular space] <=> Tempol 4-O-Glucoside [periplasm]

1115. Trehalose diffusion extracellular to periplasm
   Trehalose [extracellular space] <=> Trehalose [periplasm]

1116. trehalose transport via PEP:Pyr PTS, periplasmatic, EC 2.7.1.69
   Phosphoenolpyruvate [cytosol] + Trehalose [periplasm] => Pyruvate [cytosol] + alpha,alpha-Trehalose 6-phosphate [cytosol]

1117. L-tryptophan diffusion extracellular to periplasm
   L-tryptophan [extracellular space] <=> L-tryptophan [periplasm]

1118. L-tryptophan reversible transport via proton symport, periplasmatic
   H+ [periplasm] + L-tryptophan [periplasm] <=> H+ [cytosol] + L-tryptophan [cytosol]

1119. thiomethyl-sulphoxide-acetaminophen-glucuronide diffusion extracellular to periplasm
   thiomethyl-sulphoxide-acetaminophen-glucuronide [extracellular space] <=> thiomethyl-sulphoxide-acetaminophen-glucuronide [periplasm]

1120. Glucuronate transport in via proton symport thiomethyl-sulphoxide-acetaminophen-glucuronide, periplasmatic
   H+ [periplasm] + thiomethyl-sulphoxide-acetaminophen-glucuronide [periplasm] => H+ [cytosol] + thiomethyl-sulphoxide-acetaminophen-glucuronide [cytosol]

1121. thiosulfate(2-) diffusion extracellular to periplasm
   thiosulfate(2-) [extracellular space] <=> thiosulfate(2-) [periplasm]

1122. thiosulfate transport via ABC system, periplasmatic, EC 3.6.3.25
   ATP [cytosol] + H2O [cytosol] + thiosulfate(2-) [periplasm] => ADP [cytosol] + H+ [cytosol] + phosphate [cytosol] + thiosulfate(2-) [cytosol]

1123. L-tyrosine diffusion extracellular to periplasm
   L-tyrosine [extracellular space] <=> L-tyrosine [periplasm]

1124. L-tyrosine reversible transport via proton symport, periplasmatic
   H+ [periplasm] + L-tyrosine [periplasm] <=> H+ [cytosol] + L-tyrosine [cytosol]

1125. uracil diffusion extracellular to periplasm
   uracil [extracellular space] <=> uracil [periplasm]

1126. uracil transport in via proton symport, periplasmatic
   H+ [periplasm] + uracil [periplasm] => H+ [cytosol] + uracil [cytosol]

1127. Uridine diffusion extracellular to periplasm
   Uridine [extracellular space] <=> Uridine [periplasm]

1128. Uridine Transport in via Proton Symport Reversible, periplasmatic
   H+ [periplasm] + Uridine [periplasm] <=> H+ [cytosol] + Uridine [cytosol]

1129. Uridine Transport in via Sodium Symport, periplasmatic
   Sodium [periplasm] + Uridine [periplasm] => Sodium [cytosol] + Uridine [cytosol]

1130. L-valine diffusion extracellular to periplasm
   L-valine [extracellular space] <=> L-valine [periplasm]

1131. L-valine transport via ABC system, periplasmatic
   ATP [cytosol] + H2O [cytosol] + L-valine [periplasm] => ADP [cytosol] + H+ [cytosol] + phosphate [cytosol] + L-valine [cytosol]

1132. L-valine reversible transport via proton symport, periplasmatic
   H+ [periplasm] + L-valine [periplasm] <=> H+ [cytosol] + L-valine [cytosol]

1133. Xanthine diffusion extracellular to periplasm
   Xanthine [extracellular space] <=> Xanthine [periplasm]

1134. xanthine transport in via proton symport, periplasmatic
   H+ [periplasm] + Xanthine [periplasm] => H+ [cytosol] + Xanthine [cytosol]

1135. xanthosine diffusion extracellular to periplasm
   xanthosine [extracellular space] <=> xanthosine [periplasm]

1136. Xanthosine transport via proton symport (periplasm), periplasmatic
   H+ [periplasm] + xanthosine [periplasm] <=> H+ [cytosol] + xanthosine [cytosol]

1137. aldehydo-D-xylose diffusion extracellular to periplasm
   aldehydo-D-xylose [extracellular space] <=> aldehydo-D-xylose [periplasm]

1138. D-xylose transport via ABC system, periplasmatic
   ATP [cytosol] + H2O [cytosol] + aldehydo-D-xylose [periplasm] => ADP [cytosol] + H+ [cytosol] + phosphate [cytosol] + aldehydo-D-xylose [cytosol]

1139. D-Xylose Reversible Transport, periplasmatic
   aldehydo-D-xylose [periplasm] <=> aldehydo-D-xylose [cytosol]

1140. Zinc diffusion extracellular to periplasm
   Zinc [extracellular space] <=> Zinc [periplasm]

1141. zinc transport via ABC system, periplasmatic, EC 3.6.3.5
   ATP [cytosol] + H2O [cytosol] + Zinc [periplasm] => ADP [cytosol] + H+ [cytosol] + phosphate [cytosol] + Zinc [cytosol]